output_pathwaytools_UTI89 (PaulineGHG/aucomana): glycolysis I (from glucose 6-phosphate)
Organism: an organism or community that the file does not name
12 reactions and 19 genes.

- 2-phospho-D-glycerate ⇌ H2O + phosphoenolpyruvate in the cytosol. enolase, encoded by UTI89_C3148.
- H+ + phosphoenolpyruvate + ADP → pyruvate + ATP in the cytosol. pyruvate kinase II, encoded by (UTI89_C2058) or (UTI89_C1868).
- H2O + ATP + pyruvate ⇌ 2 H+ + phosphate + phosphoenolpyruvate + AMP in the cytosol. phosphoenolpyruvate synthase, encoded by UTI89_C1895.
- 2-phospho-D-glycerate ⇌ 3-phospho-D-glycerate in the cytosol. phosphoglycerate mutase 1, encoded by (UTI89_C0752) or (UTI89_C4157).
- 3-phospho-D-glycerate + ATP ⇌ 3-phospho-D-glyceroyl phosphate + ADP in the cytosol. phosphoglycerate kinase, encoded by UTI89_C3309.
- D-glyceraldehyde 3-phosphate + phosphate + NAD+ ⇌ H+ + 3-phospho-D-glyceroyl phosphate + NADH in the cytosol. glyceraldehyde-3-phosphate dehydrogenase A, encoded by (UTI89_C1975) or (UTI89_C1638).
- 2-phospho-D-glycerate ⇌ 3-phospho-D-glycerate in the cytosol. phosphoglycerate mutase 1, encoded by (UTI89_C0752) or (UTI89_C5168).
- D-glucopyranose 6-phosphate ⇌ β-D-fructofuranose 6-phosphate in the cytosol. glucose-6-phosphate isomerase, encoded by UTI89_C4593.
- ATP + β-D-fructofuranose 6-phosphate → H+ + ADP + β-D-fructose 1,6-bisphosphate in the cytosol. 6-phosphofructokinase II, encoded by (UTI89_C1916) or (UTI89_C4499).
- β-D-fructose 1,6-bisphosphate ⇌ glycerone phosphate + D-glyceraldehyde 3-phosphate in the cytosol. hypothetical protein, encoded by (UTI89_C4203) or (UTI89_C2371) or (UTI89_C3308).
- D-glyceraldehyde 3-phosphate ⇌ glycerone phosphate in the cytosol. triosephosphate isomerase, encoded by UTI89_C4503.
- β-D-fructose 1,6-bisphosphate + H2O → phosphate + β-D-fructofuranose 6-phosphate in the cytosol. fructose-1,6-bisphosphatase, encoded by (UTI89_C4836) or (UTI89_C4509).